De Novo Triacylglycerol Biosynthesis TG(18:0/20:5(5Z,8Z,11Z,14Z,17Z)/22:1(13Z)) (SMP0090065, PW091085)

Organism: Rattus norvegicus
Category: Metabolic

Description:
A triglyceride (TG, triacylglycerol, TAG, or triacylglyceride) is an ester derived from glycerol and three fatty acids. Triglycerides are the main constituents of body fat in humans and other animals, as well as vegetable fat. They are also present in the blood to enable the bidirectional transference of adipose fat and blood glucose from the liver, and are a major component of human skin oils (Wikipedia). De novo biosynthesis of triglycerides is also known as the phosphatidic acid pathway, and it is mainly associated with the liver and adipose tissue. All membrane-localized enzymes are coloured dark green in the image. First, dihydroxyacetone phosphate (or glycerone phosphate) from glycolysis is used by the cytosolic enzyme glycerol-3-phosphate dehydrogenase [NAD(+)] to synthesize sn-glycerol 3-phosphate. Second, the mitochondrial outer membrane enzyme glycerol-3-phosphate acyltransferase esterifies an acyl-group to the sn-1 position of sn-glycerol 3-phosphate to form 1-acyl-sn-glycerol 3-phosphate (lysophosphatidic acid or LPA). The next three steps are localized to the endoplasmic reticulum membrane. The enzyme 1-acyl-sn-glycerol-3-phosphate acyltransferase converts LPA into phosphatidic acid (1,2-diacyl-sn-glycerol 3-phosphate) by esterifying an acyl-group to the sn-2 position of the glycerol backbone. Next, magnesium-dependent phosphatidate phosphatase catalyzes the conversion of phosphatidic acid into diacylglycerol. Last, the enzyme diacylglycerol O-acyltransferase synthesizes triacylglycerol from diacylglycerol and a fatty acyl-CoA.

Proteins:
Glycerol-3-phosphate dehydrogenase [NAD(+)] (Gpd1l, D3ZAP9); Glycerol-3-phosphate acyltransferase 2, mitochondrial (Gpat2, D3ZI76); 1-acylglycerol-3-phosphate O-acyltransferase 1; Lipin 2; Diacylglycerol O-acyltransferase 1 (Dgat1, Q9ERM3)

Metabolites:
Coenzyme A; DG(18:0/20:5(5Z,8Z,11Z,14Z,17Z)/0:0); Dihydroxyacetone phosphate; Eicosapentaenoyl-CoA; Erucoyl-CoA; Glycerol 3-phosphate; Hydrogen Ion; LPA(18:0/0:0); NAD; NADH; PA(18:0/20:5(5Z,8Z,11Z,14Z,17Z)); Phosphate; Stearoyl-CoA; TG(18:0/20:5(5Z,8Z,11Z,14Z,17Z)/22:1(13Z)); Water

Reactions:
1. NADH + Dihydroxyacetone phosphate + Hydrogen Ion => NAD + Glycerol 3-phosphate; catalyst: Glycerol-3-phosphate dehydrogenase [NAD(+)], cytoplasmic (Gpd1l)
2. Stearoyl-CoA + Glycerol 3-phosphate => Coenzyme A + LPA(18:0/0:0); catalyst: Glycerol-3-phosphate acyltransferase 2, mitochondrial (Gpat2)
3. Transport: LPA(18:0/0:0) [Mitochondrial Outer Membrane] => LPA(18:0/0:0) [Endoplasmic Reticulum Membrane]
4. Eicosapentaenoyl-CoA + LPA(18:0/0:0) => Coenzyme A + PA(18:0/20:5(5Z,8Z,11Z,14Z,17Z)); catalyst: 1-acylglycerol-3-phosphate O-acyltransferase 1
5. Water + PA(18:0/20:5(5Z,8Z,11Z,14Z,17Z)) => DG(18:0/20:5(5Z,8Z,11Z,14Z,17Z)/0:0) + Phosphate; catalyst: Lipin 2
6. DG(18:0/20:5(5Z,8Z,11Z,14Z,17Z)/0:0) + Erucoyl-CoA => Coenzyme A + TG(18:0/20:5(5Z,8Z,11Z,14Z,17Z)/22:1(13Z)); catalyst: Diacylglycerol O-acyltransferase (Dgat1)

Linked pathways:
Glycolysis via Dihydroxyacetone phosphate